Galactose Degradation/Leloir Pathway (SMP0439765)

Organism: Acinetobacter haemolyticus NIPH 261
Category: Metabolite Pathway / Metabolic
Propagated by homology from SMP0000903

Summary
The degradation of galactose, also known as Leloir pathway, requires 3 main enzymes once Beta-D-galactose has been converted to galactose through an Aldose-1-epimerase. These are: galactokinase , galactose-1-phosphate uridylyltransferase and UDP-glucose 4-epimerase. Beta-D-galactose can be uptaken from the environment through a galactose proton symporter. It can also be produced by lactose degradation involving a lactose permease to uptake lactose from the environment and a beta-galactosidase to turn lactose into Beta-D-galactose. Galactose is degraded through the following process: Beta-D-galactose is introduced into the cytoplasm through a galactose proton symporter, or it can be synthesized from an alpha lactose that is introduced into the cytoplasm through a lactose permease. Alpha lactose interacts with water through a beta-galactosidase resulting in a beta-D-glucose and beta-D-galactose. Beta-D-galactose is isomerized into D-galactose. D-Galactose undergoes phosphorylation through a galactokinase, hence producing galactose 1 phosphate. On the other side of the pathway, a gluose-1-phosphate (product of the interaction of alpha-D-glucose 6-phosphate with a phosphoglucomutase resulting in a alpha-D-glucose-1-phosphate, an isomer of Glucose 1-phosphate, or an isomer of Beta-D-glucose 1-phosphate) interacts with UTP and a hydrogen ion in order to produce a uridine diphosphate glucose. This is followed by the interaction of galactose-1-phosphate with an established amount of uridine diphosphate glucose through a galactose-1-phosphate uridylyltransferase, which in turn output a glucose-1-phosphate and a uridine diphosphate galactose. The glucose -1-phosphate is transformed into a uridine diphosphate glucose through UTP--glucose-1-phosphate uridylyltransferase. The product, uridine diphosphate glucose, can undergo a reversible reaction in which it can be turned into uridine diphosphategalactose through an UDP-glucose 4-epimerase, and so the cycle can keep going as long as more lactose or galactose is imported into the cell.